One subsystem of CC (cumbof/muODE), a genome-scale metabolic model of an organism or community that the file does not name: 39 reactions and 3 genes.

- CoA + 3-Oxoadipyl-CoA -> Acetyl-CoA + Succinyl-CoA in the cytosol. Succinyl-CoA:acetyl-CoA C-acyltransferase (EC 2.3.1.16, 2.3.1.9), encoded by CP102277_1_854 or CP102277_1_857.
- 2 Acetyl-CoA <-> CoA + Acetoacetyl-CoA in the cytosol. Acetyl-CoA:acetyl-CoA C-acetyltransferase (EC 2.3.1.16, 2.3.1.9), encoded by CP102277_1_854 or CP102277_1_857.
- NAD + (S)-3-Hydroxybutyryl-CoA <-> H+ + NADH + Acetoacetyl-CoA in the cytosol. (S)-3-Hydroxybutanoyl-CoA:NAD+ oxidoreductase (EC 1.1.1.35), encoded by CP102277_1_859.
- Acetyl-CoA + Propionyl-CoA <-> CoA + 2-Methylacetoacetyl-CoA in the cytosol. acetyl-CoA:propanoyl-CoA 2-C-acetyltransferase (EC 2.3.1.16, 2.3.1.9), encoded by CP102277_1_854 or CP102277_1_857.
- Acetyl-CoA + Butyryl-CoA <-> CoA + 3-Oxohexanoyl-CoA in the cytosol. butanoyl-CoA:acetyl-CoA C-butanoyltransferase (EC 2.3.1.16, 2.3.1.9), encoded by CP102277_1_854 or CP102277_1_857.
- NAD + (S)-Hydroxyhexanoyl-CoA <-> H+ + NADH + 3-Oxohexanoyl-CoA in the cytosol. (S)-Hydroxyhexanoyl-CoA:NAD+ oxidoreductase (EC 1.1.1.35), encoded by CP102277_1_859.
- Acetyl-CoA + Octanoyl-CoA <-> CoA + 3-Oxodecanoyl-CoA in the cytosol. Octanoyl-CoA:acetyl-CoA C-acyltransferase (EC 2.3.1.16, 2.3.1.9), encoded by CP102277_1_854 or CP102277_1_857.
- NAD + (S)-Hydroxydecanoyl-CoA <-> H+ + NADH + 3-Oxodecanoyl-CoA in the cytosol. (S)-Hydroxydecanoyl-CoA:NAD+ oxidoreductase (EC 1.1.1.35), encoded by CP102277_1_859.
- Acetyl-CoA + Myristoyl-CoA <-> CoA + 3-Oxopalmitoyl-CoA in the cytosol. myristoyl-CoA:acetylCoA C-myristoyltransferase (EC 2.3.1.16, 2.3.1.9), encoded by CP102277_1_854 or CP102277_1_857.
- NAD + (S)-3-Hydroxyhexadecanoyl-CoA <-> H+ + NADH + 3-Oxopalmitoyl-CoA in the cytosol. (S)-3-Hydroxyhexadecanoyl-CoA:NAD+ oxidoreductase (EC 1.1.1.35), encoded by CP102277_1_859.
- Acetyl-CoA + Decanoyl-CoA <-> CoA + 3-Oxododecanoyl-CoA in the cytosol. Decanoyl-CoA:acetyl-CoA C-acyltransferase (EC 2.3.1.16, 2.3.1.9), encoded by CP102277_1_854 or CP102277_1_857.
- NAD + (S)-3-Hydroxydodecanoyl-CoA <-> H+ + NADH + 3-Oxododecanoyl-CoA in the cytosol. (S)-3-Hydroxydodecanoyl-CoA:NAD+ oxidoreductase (EC 1.1.1.35), encoded by CP102277_1_859.
- Acetyl-CoA + Hexanoyl-CoA <-> CoA + 3-Oxooctanoyl-CoA in the cytosol. Hexanoyl-CoA:acetyl-CoA C-acyltransferase (EC 2.3.1.16, 2.3.1.9), encoded by CP102277_1_854 or CP102277_1_857.
- NAD + (S)-Hydroxyoctanoyl-CoA <-> H+ + NADH + 3-Oxooctanoyl-CoA in the cytosol. (S)-Hydroxyoctanoyl-CoA:NAD+ oxidoreductase (EC 1.1.1.35), encoded by CP102277_1_859.
- CoA + Benzoyl acetyl-CoA <-> H+ + Acetyl-CoA + Benzoyl-CoA in the cytosol. rxn03796 (EC 2.3.1.16, 2.3.1.9), encoded by CP102277_1_854 or CP102277_1_857.
- Acetyl-CoA + Acyl-CoA <-> CoA + 3-Oxoacyl-CoA in the cytosol. Acyl-CoA:acetyl-CoA C-acyltransferase (EC 2.3.1.16, 2.3.1.9), encoded by CP102277_1_854 or CP102277_1_857.
- NAD + (S)-3-Hydroxyacyl-CoA <-> H+ + NADH + 3-Oxoacyl-CoA in the cytosol. (3S)-3-Hydroxyacyl-CoA:NAD+ oxidoreductase (EC 1.1.1.35), encoded by CP102277_1_859.
- Acetyl-CoA + Lauroyl-CoA <-> CoA + 3-Oxotetradecanoyl-CoA in the cytosol. Lauroyl-CoA:acetyl-CoA C-acyltransferase (EC 2.3.1.16, 2.3.1.9), encoded by CP102277_1_854 or CP102277_1_857.
- H+ + NADH + 3-Oxotetradecanoyl-CoA -> NAD + (S)-3-Hydroxytetradecanoyl-CoA in the cytosol. (S)-3-Hydroxytetradecanoyl-CoA:NAD+ oxidoreductase (EC 1.1.1.35), encoded by CP102277_1_859.
- Acetyl-CoA + OPC6-CoA <-> CoA + 3-Oxo-OPC8-CoA in the cytosol. rxn07681 (EC 2.3.1.16, 2.3.1.9), encoded by CP102277_1_854 or CP102277_1_857.
- NAD + 3-Hydroxy-OPC8-CoA <-> H+ + NADH + 3-Oxo-OPC8-CoA in the cytosol. rxn07680 (EC 1.1.1.35), encoded by CP102277_1_859.
- Acetyl-CoA + OPC4-CoA <-> CoA + 3-Oxo-OPC6-CoA in the cytosol. rxn07685 (EC 2.3.1.16, 2.3.1.9), encoded by CP102277_1_854 or CP102277_1_857.
- NAD + 3-Hydroxy-OPC6-CoA <-> H+ + NADH + 3-Oxo-OPC6-CoA in the cytosol. rxn07684 (EC 1.1.1.35), encoded by CP102277_1_859.
- Acetyl-CoA + (+)-7-Isojasmonic acid CoA <-> CoA + 3-Oxo-OPC4-CoA in the cytosol. rxn07689 (EC 2.3.1.16, 2.3.1.9), encoded by CP102277_1_854 or CP102277_1_857.
- NAD + 3-Hydroxy-OPC4-CoA <-> H+ + NADH + 3-Oxo-OPC4-CoA in the cytosol. rxn07688 (EC 1.1.1.35), encoded by CP102277_1_859.
- Acetyl-CoA + (4Z,7Z,10Z,13Z,16Z,19Z)-Docosahexaenoyl-CoA <-> CoA + (6Z,9Z,12Z,15Z,18Z,21Z)-3-Oxotetracosahexa-6,9,12,15,18,21-enoyl-CoA in the cytosol. rxn07727 (EC 2.3.1.16, 2.3.1.9), encoded by CP102277_1_854 or CP102277_1_857.
- Acetyl-CoA + (4Z,7Z,10Z,13Z,16Z)-Docosapentaenoyl-CoA <-> CoA + (6Z,9Z,12Z,15Z,18Z)-3-Oxotetracosapenta-6,9,12,15,18-enoyl-CoA in the cytosol. rxn07743 (EC 2.3.1.16, 2.3.1.9), encoded by CP102277_1_854 or CP102277_1_857.
- CoA + 7-Methyl-3-oxo-6-octenoyl-CoA <-> Acetyl-CoA + 5-Methylhex-4-enoyl-CoA in the cytosol. 7-methyl-3-oxo-6-octenoyl-CoA:acetyl-CoA C-acyltransferase (EC 2.3.1.16, 2.3.1.9), encoded by CP102277_1_854 or CP102277_1_857.
- CoA + 5-Methyl-3-oxo-4-hexenoyl-CoA <-> H+ + Acetyl-CoA + Dimethylacryloyl-CoA in the cytosol. 3-methylcrotonyl-CoA:acetyl-CoA C-acyltransferase (EC 2.3.1.16, 2.3.1.9), encoded by CP102277_1_854 or CP102277_1_857.
- NAD + 3alpha,7alpha,24-Trihydroxy-5beta-cholestanoyl-CoA <-> H+ + NADH + 3alpha,7alpha-Dihydroxy-5beta-24-oxocholestanoyl-CoA in the cytosol. 3alpha,7alpha,24-trihydroxy-5beta-cholestanoyl-CoA:NAD+ oxidoreductase (EC 1.1.1.35), encoded by CP102277_1_859.
- CoA + 3alpha,7alpha-Dihydroxy-5beta-24-oxocholestanoyl-CoA -> Propionyl-CoA + Chenodeoxyglycocholoyl-CoA in the cytosol. acetyl-CoA C-acyltransferase, putative / 3-ketoacyl-CoA thiolase, putative (EC 2.3.1.16, 2.3.1.9), encoded by CP102277_1_854 or CP102277_1_857.
- NAD + 3alpha,7alpha,12alpha,24-Tetrahydroxy-5beta-cholestanoyl-CoA <-> H+ + NADH + 3alpha,7alpha,12alpha-Trihydroxy-5beta-24-oxocholestanoyl-CoA in the cytosol. 3alpha,7alpha,12alpha,24-tetrahydroxy-5beta-cholestanoyl-CoA:NAD+ oxidoreductase (EC 1.1.1.35), encoded by CP102277_1_859.
- NAD + (24R,25R)-3alpha,7alpha,12alpha,24-Tetrahydroxy-5beta-cholestan-26- oyl-CoA <-> H+ + NADH + 3alpha,7alpha,12alpha-Trihydroxy-5beta-24-oxocholestanoyl-CoA in the cytosol. 3alpha,7alpha,12alpha,24-tetrahydroxy-5beta-cholestanoyl-CoA:NAD+ oxidoreductase (EC 1.1.1.35), encoded by CP102277_1_859.
- NAD + (Hydroxymethylphenyl)succinyl-CoA <-> H+ + NADH + Benzoylsuccinyl-CoA in the cytosol. (3S)-3-Hydroxyacyl-CoA:NAD+ oxidoreductase (EC 1.1.1.35), encoded by CP102277_1_859.
- H+ + NADH + 3-Oxoadipyl-CoA -> NAD + (3S)-3-Hydroxyadipyl-CoA in the cytosol. (S)-3-hydroxyacyl-CoA:NAD+ oxidoreductase (EC 1.1.1.35), encoded by CP102277_1_859.
- NAD + 3-Hydroxy-5-methylhex-4-enoyl-CoA <-> H+ + NADH + 5-Methyl-3-oxo-4-hexenoyl-CoA in the cytosol. 3-hydroxy-5-methylhex-4-enoyl-CoA:NAD+ oxidoreductase (EC 1.1.1.35), encoded by CP102277_1_859.
- NAD + (S)-3-Hydroxyoctadecanoyl-CoA -> H+ + NADH + 3-Oxostearoyl-CoA in the cytosol. 3-hydroxyacyl-CoA dehydrogenase (3-oxooctadecanoyl-CoA) (EC 1.1.1.35), encoded by CP102277_1_859.
- CoA + 3-Oxostearoyl-CoA -> H+ + Acetyl-CoA + Palmitoyl-CoA in the cytosol. 3-ketoacyl-CoA thiolase (EC 2.3.1.16, 2.3.1.9), encoded by CP102277_1_854 or CP102277_1_857.
- NAD + (2R)-3-hydroxy-2-methylpropanoate <-> H+ + NADH + (2S)-2-methyl-3-oxopropanoate in the cytosol. 3-Hydroxy-2-methylpropanoate:NAD+ oxidoreductase (EC 1.1.1.35), encoded by CP102277_1_859.

Genes: CP102277_1_854, CP102277_1_857, CP102277_1_859

Subsystem: 2-methylpropene degradation